Metabolism of other amino acids in Homo sapiens
Subsystem of blankName (QuantitativeBiology/ai-hackathon-humangem), a genome-scale metabolic model of Homo sapiens. It holds 23 reactions and 28 genes.

reaction | equation | compartment | EC | gene rule | PMID
ATP:selenate adenylyltransferase | ATP + H+ + selenate -> adenylylselenate + PPi | cytosol | 2.7.7.4 | PAPSS1 or PAPSS2 | -
ATP:adenylylsulfate 3'-phosphotransferase | adenylylselenate + ATP -> 3-phosphoadenylylselenate + ADP + H+ | cytosol | 2.7.1.25 | PAPSS1 or PAPSS2 | -
MAR07130 | 3-phosphoadenylylselenate + NADPH -> H+ + NADP+ + PAP + selenite | cytosol | - | - | -
hydrogen selenide:NADP+ oxidoreductase | 4 H+ + 3 NADPH + selenite <-> 3 H2O + 3 NADP+ + selenide | cytosol | 1.8.1.9 | TXNRD2 or TXNRD3 or TXNRD1 | -
ATP:selenide, water phosphotransferase | ATP + H2O + selenide -> AMP + Pi + selenophosphate | cytosol | 2.7.9.3 | SEPHS1 or SEPHS2 | -
L-selenocysteine selenide-lyase (L-alanine-forming) | alanine + H+ + pyridoxal-phosphate + selenide <-> pyridoxine-phosphate + selenocysteine | cytosol | 4.4.1.16 | SCLY | -
Selenocystathionine Lysteine-lyase (deaminating) | H2O + selenocystathionine <-> 2-oxobutyrate + H+ + NH3 + selenocysteine | cytosol | 4.4.1.1 | CTH | -
Selenomethionine methanethiol-lyase (deaminating) | H2O + selenomethionine <-> 2-oxobutyrate + H+ + methaneselenol + NH3 | cytosol | 4.4.1.1 | CTH | -
S-Adenosyl-L-methionine:thiol S-methyltransferase | H+ + SAH + se-methyl-L-selenocysteine <-> SAM + selenocysteine | cytosol | 2.1.1.9 | - | -
L-Serine hydro-lyase (adding homocysteine) | H2O + selenocystathionine -> selenohomocysteine + serine | cytosol | 4.2.1.22 | CBS | -
Se-Adenosylselenohomocysteine hydrolase | H2O + se-adenosyl-L-selenohomocysteine <-> adenosine + selenohomocysteine | cytosol | 3.3.1.1 | AHCY or AHCYL2 | -
MAR07138 | H+ + NADPH + O2 + selenomethionine -> H2O + NADP+ + selenomethionine-se-oxide | cytosol | 1.14.13.8 | FMO3 or FMO1 or FMO4 or FMO2 or FMO5 | 17173378, 15037206
ATP:L-selenomethione S-adenosyltransferase | ATP + H2O + selenomethionine <-> Pi + PPi + se-adenosylselenomethionine | cytosol | 2.5.1.6 | MAT2B or MAT1A or MAT2A | -
Se-methyl-L-selenocysteine methaneselenol-lyase (deaminating | H2O + se-methyl-L-selenocysteine -> H+ + methaneselenol + NH3 + pyruvate | cytosol | 4.4.1.16 | SCLY | -
Selenomethionine:tRNAMet ligase (AMP-forming) | ATP + selenomethionine + tRNA(met) -> AMP + PPi + selenomethionyl-tRNA(met) | cytosol | 6.1.1.10 | MARS1 or MARS2 | -
D-alanine:oxygen oxidoreductase (deaminating) | D-alanine + FAD + H2O -> FADH2 + H+ + NH3 + pyruvate | peroxisome | 1.4.3.3 | DAO | -
MAR08640 | DNA + se-adenosylselenomethionine -> DNA-5-methylcytosine + H+ + se-adenosyl-L-selenohomocysteine | nucleus | 2.1.1.37 | (DNMT3B and DNMT1) or TRDMT1 or DNMT3A or DNMT3L | -
D-Arginine:oxygen oxidoreductase (deaminating) | D-arginine + FAD + H2O -> 5-guanidino-2-oxopentanoate + FADH2 + H+ + NH3 | peroxisome | 1.4.3.3 | DAO | -
D-Ornithine:oxygen oxidoreductase (deaminating) | D-ornithine + FAD + H2O -> 5-amino-2-oxopentanoic acid + FADH2 + H+ + NH3 | peroxisome | 1.4.3.3 | DAO | -
Methionine Synthase | 5-methyl-THF + selenohomocysteine -> H+ + THF + selenomethionine | nucleus | 2.1.1.13 | - | -
Methionine Synthase | 5-methyl-THF + selenohomocysteine -> H+ + selenomethionine + THF | endoplasmic reticulum | 2.1.1.13 | - | -
Flavin-Containing Monooxygenase | H+ + NADPH + O2 + selenomethionine -> H2O + NADP+ + selenomethionine-se-oxide | endoplasmic reticulum | 1.14.13.8 | FMO3 or FMO1 or FMO4 or FMO2 or FMO5 | -
MAR13083 | H+ + hypotaurine + NADH + O2 -> H2O + NAD+ + taurine | cytosol | - | FMO1 | 32156684